Mpul_harm (saranicolesousa/S4WC): genome-scale metabolic model of an organism or community that the file does not name
File Mpul_harm.xml in the GitHub repository saranicolesousa/S4WC.

The model has 2131 reactions, 1633 metabolites and 442 genes. Metabolites by compartment: cytosol 677, mitochondrion 334, peroxisome 275, extracellular 253, endoplasmic reticulum 74, lipid particle 14, nucleus 4, Golgi 2.
The model file names no subsystems; reactions are grouped by the subsystem or pathway that their identifiers have in BiGG, VMH, KEGG or MetaCyc, so a group may be only a fragment of its pathway.

Subsystems (reactions, genes):
- Reactions with no subsystem: 479, 142
- Transport: 453, 6
- Exchange and demand reactions: 255, 0
- Fatty acid elongation: 197, 8
- Purine metabolism: 57, 37
- Pyrimidine metabolism: 55, 22
- Fatty acid biosynthesis: 45, 6
- oleate beta-oxidation (isomerase-dependent, yeast): 39, 1
- Glycerophospholipid metabolism: 25, 21
- fatty acid elongation -- saturated: 22, 3
- Sphingolipid metabolism: 22, 9
- Glycine, serine and threonine metabolism: 20, 19
- Cysteine and methionine metabolism: 20, 21
- Glycolysis / Gluconeogenesis: 19, 18
- Arginine and proline metabolism: 19, 16
- Aminoacyl-tRNA biosynthesis: 19, 20
- Steroid biosynthesis: 18, 16
- Alanine, aspartate and glutamate metabolism: 18, 15
- Phenylalanine, tyrosine and tryptophan biosynthesis: 16, 12
- One carbon pool by folate: 13, 11
- Nicotinate and nicotinamide metabolism: 13, 10
- Pentose phosphate pathway: 12, 12
- Porphyrin and chlorophyll metabolism: 12, 11
- Thiamine metabolism: 12, 6
- Citrate cycle (TCA cycle): 11, 8
- Fructose and mannose metabolism: 11, 13
- Fatty Acid Degradation: 10, 7
- Pyruvate metabolism: 10, 14
- Tryptophan metabolism: 10, 8
- Folate biosynthesis: 10, 6
- Biotin metabolism: 9, 5
- Glycerolipid metabolism: 9, 14
- Glutathione metabolism: 9, 8
- Amino sugar and nucleotide sugar metabolism: 9, 11
- Inositol phosphate metabolism: 9, 11
- Vitamin B6 metabolism: 9, 6
- Pantothenate and CoA biosynthesis: 8, 10
- Terpenoid backbone biosynthesis: 8, 7
- Lysine biosynthesis: 8, 10
- Ubiquinone and other terpenoid-quinone biosynthesis: 8, 6
- Phenylalanine metabolism: 8, 8
- Riboflavin metabolism: 7, 7
- Valine, leucine and isoleucine biosynthesis: 7, 7
- Histidine metabolism: 7, 6
- Carotenoid biosynthesis: 6, 0
- Starch and sucrose metabolism: 6, 6
- Pentose and glucuronate interconversions: 6, 8
- Biosynthesis of unsaturated fatty acids: 5, 1
- beta-Alanine metabolism: 5, 6
- Valine, leucine and isoleucine degradation: 5, 4
- Tyrosine metabolism: 4, 4
- Nitrogen metabolism: 4, 1
- Sulfur metabolism: 3, 3
- Carbon fixation in photosynthetic organisms: 3, 3
- Streptomycin biosynthesis: 3, 3
- (aminomethyl)phosphonate degradation: 3, 1
- Galactose metabolism: 3, 3
- superpathway of ergosterol biosynthesis I: 2, 4
- Retinol metabolism: 2, 2
- Glyoxylate and dicarboxylate metabolism: 2, 3
- Synthesis and degradation of ketone bodies: 2, 2
- beta-alanine biosynthesis II: 2, 1
- Furfural degradation: 2, 0
- Taurine and hypotaurine metabolism: 2, 3
- ubiquinol-6 bypass biosynthesis (eukaryotic): 2, 0
- ethylene glycol biosynthesis (engineered): 1, 3
- Methane metabolism: 1, 3
- formaldehyde oxidation II (glutathione-dependent): 1, 3
- superpathway of branched chain amino acid biosynthesis: 1, 2
- Ascorbate and aldarate metabolism: 1, 1
- pyruvate fermentation to acetate and lactate I: 1, 2
- superpathway of cytosolic glycolysis (plants), pyruvate dehydrogenase and TCA cycle: 1, 1
- N-Glycan biosynthesis: 1, 0
- L-tryptophan degradation VIII (to tryptophol): 1, 1
- sedoheptulose bisphosphate bypass: 1, 1
- inositol diphosphates biosynthesis: 1, 1
- Ether lipid metabolism: 1, 1
- NAD/NADH phosphorylation and dephosphorylation: 1, 0
- tRNA splicing I: 1, 0
- superpathway of chorismate metabolism: 1, 1
- pyruvate fermentation to ethanol II: 1, 1
- pyruvate fermentation to acetoin III: 1, 1
- guaiacol biosynthesis: 1, 1
- firefly bioluminescence: 1, 1
- Propanoate metabolism: 1, 0
- Chlorocyclohexane and chlorobenzene degradation: 1, 0
- Styrene degradation: 1, 0

Biomass reaction BIOMASS reaction: 0.253 (1->3)-beta-D-glucan 1 g [cytosol] + 0.048 ash 1 g [cytosol] + 60 ATP(4-) [cytosol] + 0.01 chitin 1 g [cytosol] + 0.005 DNA 1 g [cytosol] + 0.1 glycogen 1 g [cytosol] + 60 water [cytosol] + 0.07 mannan 1 g [cytosol] + 0.04 phospholipid 1 g [cytosol] + 0.4 protein [cytosol] + 0.058 RNA 1 g [cytosol] + 0.015 Trehalose 1 g [cytosol] + 0.001 sterol [endoplasmic reticulum] + 0.0001 ferricytochrome c [cytosol] + 0.0001 ferrocytochrome c [cytosol] + 0.0001 thiamine(+) triphosphate(4-) [cytosol] + 0.0001 riboflavin(1-) [cytosol] + 0.0001 biotinate [cytosol] + 0.0001 ubiquinone-6 [mitochondrion] + 0.0001 coenzyme A(4-) [cytosol] + 0.0001 (6S)-5,6,7,8-tetrahydrofolate [cytosol] => 60 ADP(3-) [cytosol] + biomass 1 gDCW [cytosol] + 60 H+ [cytosol] + 60 hydrogenphosphate [cytosol]